Galactolipids metabolism in an organism or community that the file does not name
Subsystem of ModelinRefCondition_pgp180_c (bgoli/cbmpy-dev), a genome-scale metabolic model of an organism or community that the file does not name. It holds 23 reactions.
The model file names no subsystems; reactions are grouped by the subsystem or pathway that their identifiers have in BiGG, VMH, KEGG or MetaCyc, so a group may be only a fragment of its pathway.

- H2O + 1,2-dioctadec-6-9-12-trienoyl-sn-glycerol 3-phosphate => Phosphate + 1,2-Diacyl-sn-glycerol (dioctadec-6-9-12-trienoyl, n-C18_3) in the cytosol. Phosphatidate phosphatase (n-C18_3), no gene assigned.
- UDPgalactose + 1,2-Diacyl-sn-glycerol (dioctadec-6-9-12-trienoyl, n-C18_3) => H+ + UDP + 1,2-Diacyl-3-beta-D-galactosyl-sn-glycerol (n-C18_3) in the cytosol. UDPgalactose_1,2-diacylglycerol 3-beta-D-galactosyltransferase (n-C18_3), no gene assigned.
- UDPgalactose + 1,2-Diacyl-3-beta-D-galactosyl-sn-glycerol (n-C18_3) => UDP + Digalactosyl-diacylglycerol(n-C18_3) in the cytosol. digalactosyldiacylglycerol synthase (n-C18_3), no gene assigned.
- H2O + 1,2-dioctadec-9-enoyl-sn-glycerol 3-phosphate => Phosphate + 1,2-Diacyl-sn-glycerol (dioctadec-9-enoyl, n-C18_1) in the cytosol. Phosphatidate phosphatase (n-C18_1), no gene assigned.
- UDPgalactose + 1,2-Diacyl-sn-glycerol (dioctadec-9-enoyl, n-C18_1) => H+ + UDP + 1,2-Diacyl-3-beta-D-galactosyl-sn-glycerol (n-C18_1) in the cytosol. UDPgalactose_1,2-diacylglycerol 3-beta-D-galactosyltransferase (n-C18_1), no gene assigned.
- UDPgalactose + 1,2-Diacyl-3-beta-D-galactosyl-sn-glycerol (n-C18_1) => UDP + Digalactosyl-diacylglycerol(n-C18_1) in the cytosol. digalactosyldiacylglycerol synthase (n-C18_1), no gene assigned.
- H2O + 1,2-dioctadec-6-9-12-15-tetraenoyl-sn-glycerol 3-phosphate => Phosphate + 1,2-Diacyl-sn-glycerol (dioctadec-6-9-12-15-tetraenoyl, n-C18_4) in the cytosol. Phosphatidate phosphatase (n-C18_4), no gene assigned.
- UDPgalactose + 1,2-Diacyl-sn-glycerol (dioctadec-6-9-12-15-tetraenoyl, n-C18_4) => H+ + UDP + 1,2-Diacyl-3-beta-D-galactosyl-sn-glycerol (n-C18_4) in the cytosol. UDPgalactose_1,2-diacylglycerol 3-beta-D-galactosyltransferase (n-C18_4), no gene assigned.
- UDPgalactose + 1,2-Diacyl-3-beta-D-galactosyl-sn-glycerol (n-C18_4) => UDP + Digalactosyl-diacylglycerol(n-C18_4) in the cytosol. digalactosyldiacylglycerol synthase (n-C18_4), no gene assigned.
- H2O + 1,2-dioctadec-9-12-dienoyl-sn-glycerol 3-phosphate => Phosphate + 1,2-Diacyl-sn-glycerol (dioctadec-9-12-dienoyl, n-C18_2) in the cytosol. Phosphatidate phosphatase (n-C18_2), no gene assigned.
- UDPgalactose + 1,2-Diacyl-sn-glycerol (dioctadec-9-12-dienoyl, n-C18_2) => H+ + UDP + 1,2-Diacyl-3-beta-D-galactosyl-sn-glycerol (n-C18_2) in the cytosol. UDPgalactose_1,2-diacylglycerol 3-beta-D-galactosyltransferase (n-C18_2), no gene assigned.
- UDPgalactose + 1,2-Diacyl-3-beta-D-galactosyl-sn-glycerol (n-C18_2) => UDP + Digalactosyl-diacylglycerol(n-C18_2) in the cytosol. digalactosyldiacylglycerol synthase (n-C18_2), no gene assigned.
- UDPgalactose + 1,2-Diacyl-sn-glycerol (dihexadecanoyl, n-C16_0) => H+ + 1,2-Diacyl-3-beta-D-galactosyl-sn-glycerol (n-C16) + UDP in the cytosol. UDPgalactose_1,2-diacylglycerol 3-beta-D-galactosyltransferase (n-C16_0), no gene assigned.
- UDPgalactose + 1,2-Diacyl-3-beta-D-galactosyl-sn-glycerol (n-C16) => Digalactosyl-diacylglycerol(n-C16) + UDP in the cytosol. digalactosyldiacylglycerol synthase (n-C16_0), no gene assigned.
- UDPgalactose + 1,2-Diacyl-sn-glycerol (dihexadec-9-enoyl, n-C16_1) => H+ + UDP + 1,2-Diacyl-3-beta-D-galactosyl-sn-glycerol (n-C16_1) in the cytosol. UDPgalactose_1,2-diacylglycerol 3-beta-D-galactosyltransferase (n-C16_1), no gene assigned.
- UDPgalactose + 1,2-Diacyl-3-beta-D-galactosyl-sn-glycerol (n-C16_1) => UDP + Digalactosyl-diacylglycerol(n-C16_1) in the cytosol. digalactosyldiacylglycerol synthase (n-C16_1), no gene assigned.
- UDPgalactose + 1,2-Diacyl-sn-glycerol (dioctadec-11-enoyl, n-C18_1) => H+ + UDP + 1,2-Diacyl-3-beta-D-galactosyl-sn-glycerol (n-C18_1) in the cytosol. UDPgalactose_1,2-diacylglycerol 3-beta-D-galactosyltransferase (n-C18_1), no gene assigned.
- UDPgalactose + 1,2-Diacyl-3-beta-D-galactosyl-sn-glycerol (n-C18_1) => UDP + Digalactosyl-diacylglycerol(n-C18_1) in the cytosol. digalactosyldiacylglycerol synthase (n-C18_1), no gene assigned.
- UDPgalactose + 1,2-Diacyl-sn-glycerol (dioctadecanoyl, n-C18_0) => H+ + UDP + 1,2-Diacyl-3-beta-D-galactosyl-sn-glycerol (n-C18_0) in the cytosol. UDPgalactose_1,2-diacylglycerol 3-beta-D-galactosyltransferase (n-C18_0), no gene assigned.
- UDPgalactose + 1,2-Diacyl-3-beta-D-galactosyl-sn-glycerol (n-C18_0) => UDP + Digalactosyl-diacylglycerol(n-C18_0) in the cytosol. digalactosyldiacylglycerol synthase (n-C18_0), no gene assigned.
- H2O + 1,2-dioctadec-9-12-15-trienoyl-sn-glycerol 3-phosphate => Phosphate + 1,2-Diacyl-sn-glycerol (dioctadec-9-12-15-trienoyl, n-C18_3) in the cytosol. Phosphatidate phosphatase (n-C18_3), no gene assigned.
- UDPgalactose + 1,2-Diacyl-sn-glycerol (dioctadec-9-12-15-trienoyl, n-C18_3) => H+ + UDP + 1,2-Diacyl-3-beta-D-galactosyl-sn-glycerol (n-C18_3) in the cytosol. UDPgalactose_1,2-diacylglycerol 3-beta-D-galactosyltransferase (n-C18_3), no gene assigned.
- UDPgalactose + 1,2-Diacyl-3-beta-D-galactosyl-sn-glycerol (n-C18_3) => UDP + Digalactosyl-diacylglycerol(n-C18_3) in the cytosol. digalactosyldiacylglycerol synthase (n-C18_3), no gene assigned.